# Cationic antimicrobial peptide (CAMP) resistance - Sphingomonas sp. LK11
KEGG pathway splk01503
Organism: Sphingomonas sp. LK11 (Prokaryotes > Bacteria > Alphaproteobacteria > Sphingomonas)
Derived from the reference map by orthology, which does not show that the pathway is active here.
Class: Human Diseases > Drug resistance: antimicrobial

Interactions and regulation (reference wiring, genes placed by orthology)
  AV944_07855 [acrA]/AV944_14860 [acrA]/AV944_10470 [acrA] binds AV944_14865 [acrB]/AV944_10475 [acrB].
  The complex of AV944_07855 [acrA]/AV944_14860 [acrA]/AV944_10470 [acrA] + AV944_14865 [acrB]/AV944_10475 [acrB] binds AV944_08090 [tolC] group (AV944_08090 [tolC], AV944_08135 [tolC], AV944_09590 [tolC], AV944_09125 [tolC]).

Genes
  AV944_17050: N-acetylmuramoyl-L-alanine amidase [K01448; EC 3.5.1.28]
  AV944_16910: protease [K04771; EC 3.4.21.107]
  AV944_13500: peptidylprolyl isomerase [K03767; EC 5.2.1.8]
  AV944_07430: peptidylprolyl isomerase [K03767; EC 5.2.1.8]
  AV944_07855: efflux transporter periplasmic adaptor subunit [K03585]
  AV944_14860: efflux transporter periplasmic adaptor subunit [K03585]
  AV944_10470: efflux transporter periplasmic adaptor subunit [K03585]
  AV944_14865: multidrug transporter [K18138]
  AV944_10475: multidrug transporter [K18138]
  AV944_08090: type I secretion protein TolC [K12340]
  AV944_08135: hypothetical protein [K12340]
  AV944_09590: hypothetical protein [K12340]
  AV944_09125: hypothetical protein [K12340]
  AV944_13930: hypothetical protein [K14205; EC 2.3.2.3]
